Cardiolipin Biosynthesis CL(i-12:0/13:0/14:0/16:0) (SMP0305761)

Organism: Mus musculus
Category: Metabolite Pathway / Metabolic

Summary:
Cardiolipin (CL) is an important component of the inner mitochondrial membrane where it constitutes about 20% of the total lipid composition. It is essential for the optimal function of numerous enzymes that are involved in mitochondrial energy metabolism (Wikipedia). Cardiolipin biosynthesis occurs mainly in the mitochondria, but there also exists an alternative synthesis route for CDP-diacylglycerol that takes place in the endoplasmic reticulum. This second route may supplement this pathway. All membrane-localized enzymes are coloured dark green in the image. First, dihydroxyacetone phosphate (or glycerone phosphate) from glycolysis is used by the cytosolic enzyme glycerol-3-phosphate dehydrogenase [NAD(+)] to synthesize sn-glycerol 3-phosphate. Second, the mitochondrial outer membrane enzyme glycerol-3-phosphate acyltransferase esterifies an acyl-group to the sn-1 position of sn-glycerol 3-phosphate to form 1-acyl-sn-glycerol 3-phosphate (lysophosphatidic acid or LPA). Third, the enzyme 1-acyl-sn-glycerol-3-phosphate acyltransferase converts LPA into phosphatidic acid (PA or 1,2-diacyl-sn-glycerol 3-phosphate) by esterifying an acyl-group to the sn-2 position of the glycerol backbone. PA is then transferred to the inner mitochondrial membrane to continue cardiolipin synthesis. Fourth, magnesium-dependent phosphatidate cytidylyltransferase catalyzes the conversion of PA into CDP-diacylglycerol. Fifth, CDP-diacylglycerol--glycerol-3-phosphate 3-phosphatidyltransferase synthesizes phosphatidylglycerophosphate (PGP). Sixth, phosphatidylglycerophosphatase and protein-tyrosine phosphatase dephosphorylates PGP to form phosphatidylglycerol (PG). Last, cardiolipin synthase catalyzes the synthesis of cardiolipin by transferring a phosphatidyl group from a second CDP-diacylglycerol to PG. It requires a divalent metal cation cofactor.

References:
PMID 3027100, PMID 3755721, PMID 3015943, PMID 1721057, PMID 16682971, PMID 16141072